UDP-N-acetyl-D-galactosamine biosynthesis II in an organism or community that the file does not name
Subsystem of output_orthofinder_from_IAI1 (PaulineGHG/aucomana), a genome-scale metabolic model of an organism or community that the file does not name. It holds 5 reactions and 5 genes.

1. glucokinase (GLUCOKIN-RXN)
   D-glucopyranose + ATP → D-glucopyranose 6-phosphate + ADP + H+  (cytosol)
   Genes: c2927

2. glucosephosphate isomerase (PGLUCISOM-RXN)
   D-glucopyranose 6-phosphate ⇌ β-D-fructofuranose 6-phosphate  (cytosol)
   Genes: c4991

3. glucosamine-6-phosphate deaminase (GLUCOSAMINE-6-P-DEAMIN-RXN)
   α-D-glucosamine 6-phosphate + H2O ⇌ β-D-fructofuranose 6-phosphate + ammonium  (cytosol)
   Genes: c0753

4. fused N-acetyl glucosamine-1-phosphate uridyltransferase; glucosamine-1-phosphate acetyl transferase (NAG1P-URIDYLTRANS-RXN)
   UTP + H+ + N-acetyl-α-D-glucosamine 1-phosphate → UDP-N-acetyl-α-D-glucosamine + diphosphate  (cytosol)
   Genes: c4655

5. UDP-N-acetylglucosamine 4-epimerase (UDP-GlcNAc 4-epimerase) (UDP-N-ACETYLGLUCOSAMINE-4-EPIMERASE-RXN)
   UDP-N-acetyl-α-D-glucosamine ⇌ UDP-N-acetyl-α-D-galactosamine  (cytosol)
   Genes: c2560